Methylococcus capsulatus str. Bath SEED model (ModelSEED/ProjectNotebooks): Calvin-Benson cycle
Organism: Methylococcus capsulatus str. Bath
3 reactions and 5 genes.

1. ATP:D-ribulose-5-phosphate 1-phosphotransferase, EC 2.7.1.19
   ATP + D-Ribulose5-phosphate ⇌ ADP + D-Ribulose 1,5-bisphosphate  (cytosol)
   Genes: peg.2898

2. D-Ribulose 1,5-bisphosphate carboxy-lyase (dimerizing), EC 4.1.1.39
   H2O + CO2 + D-Ribulose 1,5-bisphosphate ⇌ 2 H+ + 2 3-Phosphoglycerate  (cytosol)
   Genes: peg.2668 and peg.2669

3. Sedoheptulose 1,7-bisphosphate D-glyceraldehyde-3-phosphate-lyase, EC 4.1.2.13
   Sedoheptulose 1,7-bisphosphate ⇌ Glycerone-phosphate + D-Erythrose4-phosphate  (cytosol)
   Genes: (peg.2888) or (peg.2894)